Glutathione metabolism in Lactiplantibacillus plantarum
Subsystem of Lactobacillus plantarum strain 1 (Tjmoutinho/Lactobacillus), a genome-scale metabolic model of Lactiplantibacillus plantarum. It holds 5 reactions and 5 genes.
The model file names no subsystems; reactions are grouped by the subsystem or pathway that their identifiers have in BiGG, VMH, KEGG or MetaCyc, so a group may be only a fragment of its pathway.

- H2O + Cys-Gly ⇌ Glycine + L-Cysteine in the cytosol. L-cysteinylglycine dipeptidase (EC 3.4.11.1, 3.4.11.2, 3.4.11.23), encoded by 1590_._271_._peg_._309 or 1590_._271_._peg_._1541.
- ATP + Glycine + gamma-Glutamylcysteine → ADP + Phosphate + GSH + H+ in the cytosol. gamma-L-Glutamyl-L-cysteine:glycine ligase (ADP-forming) (EC 6.3.2.3), encoded by 1590_._271_._peg_._2166.
- H2O2 + 2 GSH → 2 H2O + Oxidized glutathione in the cytosol. Glutathione:hydrogen-peroxide oxidoreductase (EC 1.11.1.9), encoded by 1590_._271_._peg_._268 or 1590_._271_._peg_._268.
- 2 GSH + H2S2O3 ⇌ H+ + Sulfite + Oxidized glutathione + H2S in the cytosol. Thiosulfate:thiol sulfurtransferase (EC 2.8.1.3), encoded by 1590_._271_._peg_._2040.
- ATP + L-Glutamate + L-Cysteine → ADP + Phosphate + H+ + gamma-Glutamylcysteine in the cytosol. L-Glutamate:L-cysteine gamma-ligase (ADP-forming) (EC 6.3.2.2), encoded by 1590_._271_._peg_._2166.